Propanoate metabolism in Escherichia coli DEC7E
Subsystem of AGORA2 Escherichia coli DEC7E, a genome-scale metabolic model of Escherichia coli DEC7E, version 2.01. It holds 18 reactions and 35 genes.

- 2-Hydroxybutyrate + NAD+ <-> 2-Oxobutanoate + H+ + NADH in the cytosol. 2-Hydroxybutyrate:NAD+ Oxidoreductase (EC 1.1.1.27), encoded by ECDEC7E_RS03735. Rhea 36374; KEGG R01000; MetaNetX MNXR94796.
- 2-Oxobutanoate + CoA -> Formate + Propanoyl-CoA in the cytosol. 2-Oxobutanoate formate lyase (EC 2.3.1.54), encoded by (ECDEC7E_RS26555 or ECDEC7E_RS02880 or ECDEC7E_RS19185 or ECDEC7E_RS07245 or ECDEC7E_RS18790) or ECDEC7E_RS07245. MetaNetX MNXR3938.
- H2O + Oxaloacetate + Propanoyl-CoA -> 2-methylcitrate(3-) + CoA + H+ in the cytosol. 2-Methylcitrate Synthase (EC 2.3.3.5), encoded by (ECDEC7E_RS21075 or WP_001285909.1) or ECDEC7E_RS02535. Rhea 23783; KEGG R00931; MetaNetX MNXR101417.
- 2-methylcitrate(3-) -> (Z)-but-2-ene-1,2,3-tricarboxylate + H2O in the cytosol. 2-methylcitrate dehydratase (EC 4.2.1.79), encoded by ECDEC7E_RS21070 or WP_001275861.1. MetaNetX MNXR33677.
- (Z)-but-2-ene-1,2,3-tricarboxylate + H2O -> (2S,3R)-3-hydroxybutane-1,2,3-tricarboxylate in the cytosol. 2-methylisocitrate dehydratase (EC 4.2.1.99), no gene assigned.
- (2S,3R)-3-hydroxybutane-1,2,3-tricarboxylate <-> Pyruvate + Succinate in the cytosol. methylisocitrate lyase (EC 4.1.3.30), encoded by ECDEC7E_RS21080 or WP_000052202.1. MetaNetX MNXR3442.
- Malonyl-CoA + Pyruvate <-> Acetyl-CoA + Oxaloacetate in the cytosol. Malonyl CoA pyruvate carboxytransferase, encoded by ECDEC7E_RS01345. MetaNetX MNXR14578.
- (S)-methylmalonyl-CoA(5-) + Pyruvate <-> Oxaloacetate + Propanoyl-CoA in the cytosol. S 2 Methyl 3 oxopropanoyl CoA pyruvate carboxyltransferase, encoded by ECDEC7E_RS01345. MetaNetX MNXR84576.
- choloyl-CoA(4-) + Propanoyl-CoA <-> 3alpha,7alpha,12alpha-trihydroxy-24-oxo-5beta-cholestan-26-oyl-CoA(4-) + CoA in the cytosol. Propanoyl-CoA:acetyl-CoA C-acyltransferase, encoded by WP_001361018.1 or ECDEC7E_RS21030.
- phosphate + Propanoyl-CoA -> CoA + Propanoyl phosphate in the cytosol. Phosphate acetyltransferase (EC 2.3.1.8), encoded by ECDEC7E_RS11330 or WP_000086722.1 or WP_000582978.1. MetaNetX MNXR4501.
- ADP + Propanoyl phosphate <-> ATP + Propionate in the cytosol. Propionate kinase (EC 2.7.2.1), encoded by (ECDEC7E_RS11335 or WP_000095707.1 or ECDEC7E_RS07240) or ECDEC7E_RS07240 or ECDEC7E_RS07240. MetaNetX MNXR4375.
- ATP + CoA + Propionate -> ADP + phosphate + Propanoyl-CoA in the cytosol. Acetate Coenzyme A Ligase (ADP-Forming) (EC 6.2.1.13), encoded by ECDEC7E_RS21065 and (WP_000078239.1 or ECDEC7E_RS02200). MetaNetX MNXR95221.
- ATP + CoA + Propionate -> AMP + Propanoyl-CoA + Diphosphate in the cytosol. Acetyl Coenzyme A Synthase (Propionate) (EC 6.2.1.17), encoded by ECDEC7E_RS21065. MetaNetX MNXR95222.
- 3-hydroxypropionate + NAD+ <-> H+ + 3-oxopropanoate + NADH in the cytosol. 3-Hydroxypropionate Dehydrogenase (EC 1.1.1.59), encoded by ECDEC7E_RS15275. MetaNetX MNXR161.
- CoA + 3-oxopropanoate + NADP+ <-> H+ + Malonyl-CoA + NADPH in the cytosol. 3-Oxopropanoate:NADP+ oxidoreductase (decarboxylating, CoA-acetylating), encoded by WP_001289162.1 or ECDEC7E_RS05710 or WP_000799956.1. MetaNetX MNXR8994.
- Acetoacetate + ATP + CoA -> Acetoacetyl-CoA + AMP + Diphosphate in the cytosol. Acetoacetyl Coenzyme A:Acetate Coa-Transferase (EC 6.2.1.16), encoded by unknown gene and (ECDEC7E_RS13945 or WP_001295492.1 or ECDEC7E_RS07940). Rhea 16120; KEGG R01357; MetaNetX MNXR95136.
- Succinyl-CoA <-> (R)-methylmalonyl-CoA(5-) in the cytosol. Methylmalonyl-CoA mutase (EC 5.4.99.2), encoded by ECDEC7E_RS08335 or WP_000064242.1. MetaNetX MNXR3604.
- (R)-methylmalonyl-CoA(5-) <-> (S)-methylmalonyl-CoA(5-) in the cytosol. methylmalonyl-CoA epimerase (EC 5.1.99.1), encoded by WP_000974216.1. MetaNetX MNXR83385.

Genes: ECDEC7E_RS03735, ECDEC7E_RS15275, ECDEC7E_RS13945, WP_001295492.1, ECDEC7E_RS07940, ECDEC7E_RS21065, WP_000078239.1, ECDEC7E_RS02200, ECDEC7E_RS01345, ECDEC7E_RS21070, WP_001275861.1, ECDEC7E_RS21080, WP_000052202.1, ECDEC7E_RS21075, WP_001285909.1, ECDEC7E_RS02535, WP_000974216.1, ECDEC7E_RS08335, WP_000064242.1, WP_001289162.1, ECDEC7E_RS05710, WP_000799956.1, ECDEC7E_RS26555, ECDEC7E_RS02880, ECDEC7E_RS19185, ECDEC7E_RS07245, ECDEC7E_RS18790, ECDEC7E_RS11335, WP_000095707.1, ECDEC7E_RS07240, WP_001361018.1, ECDEC7E_RS21030, ECDEC7E_RS11330, WP_000086722.1, WP_000582978.1